Pathway: 2-Oxocarboxylic acid metabolism - Embiotoca jacksoni (black perch)
KEGG pathway eja01210
Organism: Embiotoca jacksoni (black perch) (Eukaryotes > Animals > Fishes > other Teleostei)
The steps and any description are KEGG's general ones. This genome's genes are matched to them by orthology.
Class: Pathway map

## Citrate cycle, first carbon oxidation, oxaloacetate => 2-oxoglutarate (module M00010, complete in this genome)
1) Oxaloacetate + Acetyl-CoA => Citrate. Citrate + CoA <=> Acetyl-CoA + H2O + Oxaloacetate (R00351, EC 2.3.3.1). Catalysed by citrate synthase: cs (138192927).
2) Citrate => Isocitrate. Citrate <=> cis-Aconitate + H2O (R01325, EC 4.2.1.3). Catalysed by aconitate hydratase: 138198254, aco2 (138202224), aco1 (138203995). Then: Isocitrate <=> cis-Aconitate + H2O (R01900, EC 4.2.1.3). Catalysed by aconitate hydratase: 138198254, aco2, aco1. Alternatively: Citrate <=> Isocitrate (R01324, EC 4.2.1.3). Catalysed by aconitate hydratase: 138198254, aco2, aco1.
3) Isocitrate => 2-Oxoglutarate. Isocitrate + NADP+ <=> Oxalosuccinate + NADPH + H+ (R01899, EC 1.1.1.42). Catalysed by isocitrate dehydrogenase: idh2 (138206474), 138212900, idh1 (138215322). Then: Oxalosuccinate <=> 2-Oxoglutarate + CO2 (R00268, EC 1.1.1.42). Catalysed by isocitrate dehydrogenase: idh2, 138212900, idh1. Alternatively: Isocitrate + NADP+ <=> 2-Oxoglutarate + CO2 + NADPH + H+ (R00267, EC 1.1.1.42). Catalysed by isocitrate dehydrogenase: idh2, 138212900, idh1. Alternatively: Isocitrate + NAD+ <=> 2-Oxoglutarate + CO2 + NADH + H+ (R00709, EC 1.1.1.41). Catalysed by isocitrate dehydrogenase (NAD+): 138192319, idh3g (138192780), 138194676, idh3b (138195051), idh3a (138206742).

## Further reactions
  3-Methyl-2-oxobutanoic acid <=> L-Valine. L-Valine + 2-Oxoglutarate <=> 3-Methyl-2-oxobutanoic acid + L-Glutamate (R01214, EC 2.6.1.42). Catalysed by branched-chain amino acid aminotransferase: bcat1 (138202548), bcat2 (138207818).
  (S)-3-Methyl-2-oxopentanoic acid <=> L-Isoleucine. L-Isoleucine + 2-Oxoglutarate <=> (S)-3-Methyl-2-oxopentanoic acid + L-Glutamate (R02199, EC 2.6.1.42). Catalysed by branched-chain amino acid aminotransferase: bcat1, bcat2.
  L-Glutamate => N-Acetyl-L-glutamate. Acetyl-CoA + L-Glutamate <=> CoA + N-Acetyl-L-glutamate (R00259, EC 2.3.1.1). Catalysed by N-acetylglutamate synthase: nags (138214241).
  N-Acetylornithine => L-Ornithine. N-Acetylornithine + H2O <=> Acetate + L-Ornithine (R00669, EC 3.5.1.14). Catalysed by aminoacylase: 138194733.
  2-Oxoglutarate <=> L-Glutamate. L-Alanine + 2-Oxoglutarate <=> Pyruvate + L-Glutamate (R00258, EC 2.6.1.2). Catalysed by alanine transaminase: 138199475, 138200347, 138203008, gpt (138203078).
  Links 2-Oxoglutarate + L-Phenylalanine and L-Glutamate + Phenylpyruvate. L-Phenylalanine + 2-Oxoglutarate <=> Phenylpyruvate + L-Glutamate (R00694, EC 2.6.1.1). Catalysed by aspartate aminotransferase, cytoplasmic: got1l1 (138191902), got1 (138195366), 138208897; aspartate aminotransferase, mitochondrial: got2b (138212954).
  Links 2-Oxoglutarate + L-Tyrosine and L-Glutamate + 3-(4-Hydroxyphenyl)pyruvate. L-Tyrosine + 2-Oxoglutarate <=> 3-(4-Hydroxyphenyl)pyruvate + L-Glutamate (R00734, EC 2.6.1.1). Catalysed by aspartate aminotransferase, cytoplasmic: got1l1, got1, 138208897; aspartate aminotransferase, mitochondrial: got2b.
  2-Oxoglutarate => Succinyl-CoA. 2-Oxoglutarate + CoA + NAD+ <=> Succinyl-CoA + CO2 + NADH + H+ (R08549, EC 1.2.1.105). Catalysed by 2-oxoglutarate dehydrogenase E1 component: ogdha (138194735), ogdhl (138195320), ogdhb (138208453); dihydrolipoyl dehydrogenase: dldh (138206194); 2-oxoglutarate dehydrogenase E2 component (dihydrolipoamide succinyltransferase): 138193802, dlst (138199844).
  2-Oxoadipate => Glutaryl-CoA. 2-Oxoadipate + CoA + NAD+ <=> Glutaryl-CoA + CO2 + NADH + H+ (R01933, EC 1.2.1.-). Catalysed by dihydrolipoyl dehydrogenase: dldh; 2-oxoglutarate dehydrogenase E2 component (dihydrolipoamide succinyltransferase): 138193802, dlst; 2-oxoadipate dehydrogenase E1 component: dhtkd1 (138206303).
  2-Oxoadipate <=> L-2-Aminoadipate. L-2-Aminoadipate + 2-Oxoglutarate <=> 2-Oxoadipate + L-Glutamate (R01939, EC 2.6.1.39). Catalysed by kynurenine/2-aminoadipate aminotransferase: aadat (138211926).
  Pyruvate => Acetyl-CoA. Pyruvate + CoA + NAD+ <=> Acetyl-CoA + CO2 + NADH + H+ (R00209, EC 1.2.1.104). Catalysed by pyruvate dehydrogenase E1 component subunit alpha: pdha1b (138193862), pdha1a (138196450); pyruvate dehydrogenase E1 component subunit beta: pdhb (138198901); dihydrolipoyl dehydrogenase: dldh; pyruvate dehydrogenase E2 component (dihydrolipoyllysine-residue acetyltransferase): dlat (138196420).
  3-Methyl-2-oxobutanoic acid => 2-Methylpropanoyl-CoA. 3-Methyl-2-oxobutanoic acid + CoA + NAD+ <=> 2-Methylpropanoyl-CoA + CO2 + NADH + H+ (R01210, EC 1.2.1.25). Catalysed by 2-oxoisovalerate dehydrogenase E1 component subunit alpha: bckdha (138205268); 2-oxoisovalerate dehydrogenase E1 component subunit beta: bckdhb (138194552); dihydrolipoyl dehydrogenase: dldh; 2-oxoisovalerate dehydrogenase E2 component (dihydrolipoyl transacylase): dbt (138194850).
  2-Oxobutanoate <=> (S)-2-Aminobutanoate. (S)-2-Aminobutanoate + 2-Oxoglutarate <=> 2-Oxobutanoate + L-Glutamate (R10991, EC 2.6.1.42). Catalysed by branched-chain amino acid aminotransferase: bcat1, bcat2.
  2-Oxobutanoate <=> (S)-2-Aminobutanoate. L-Alanine + 2-Oxobutanoate <=> Pyruvate + (S)-2-Aminobutanoate (R10992, EC 2.6.1.44). Catalysed by alanine-glyoxylate transaminase / (R)-3-amino-2-methylpropionate-pyruvate transaminase: agxt2 (138211069).
  (S)-3-Methyl-2-oxopentanoic acid => (S)-2-Methylbutanoyl-CoA. (S)-3-Methyl-2-oxopentanoic acid + CoA + NAD+ <=> (S)-2-Methylbutanoyl-CoA + CO2 + NADH + H+ (R03171, EC 1.2.1.25). Catalysed by 2-oxoisovalerate dehydrogenase E1 component subunit alpha: bckdha; 2-oxoisovalerate dehydrogenase E1 component subunit beta: bckdhb; dihydrolipoyl dehydrogenase: dldh; 2-oxoisovalerate dehydrogenase E2 component (dihydrolipoyl transacylase): dbt.
  Oxaloacetate <=> L-Aspartate. L-Aspartate + 2-Oxoglutarate <=> Oxaloacetate + L-Glutamate (R00355, EC 2.6.1.1). Catalysed by aspartate aminotransferase, cytoplasmic: got1l1, got1, 138208897; aspartate aminotransferase, mitochondrial: got2b.
  4-Methyl-2-oxopentanoate <=> L-Leucine. L-Leucine + 2-Oxoglutarate <=> 4-Methyl-2-oxopentanoate + L-Glutamate (R01090, EC 2.6.1.42). Catalysed by branched-chain amino acid aminotransferase: bcat1, bcat2.
  4-Methyl-2-oxopentanoate => 3-Methylbutanoyl-CoA. 4-Methyl-2-oxopentanoate + CoA + NAD+ <=> 3-Methylbutanoyl-CoA + CO2 + NADH + H+ (R01651, EC 1.2.1.25). Catalysed by 2-oxoisovalerate dehydrogenase E1 component subunit alpha: bckdha; 2-oxoisovalerate dehydrogenase E1 component subunit beta: bckdhb; dihydrolipoyl dehydrogenase: dldh; 2-oxoisovalerate dehydrogenase E2 component (dihydrolipoyl transacylase): dbt.
  L-Alanine <=> Pyruvate. L-Alanine + Glyoxylate <=> Pyruvate + Glycine (R00369, EC 2.6.1.44). Catalysed by alanine-glyoxylate transaminase / (R)-3-amino-2-methylpropionate-pyruvate transaminase: agxt2; alanine-glyoxylate transaminase / serine-glyoxylate transaminase / serine-pyruvate transaminase: agxta (138199026), agxtb (138202943).
  Links 2-Oxo-5-methylthiopentanoic acid and Homomethionine. 2-Oxo-5-methylthiopentanoic acid + L-Amino acid <=> Homomethionine + 2-Oxo acid (R08622, EC 2.6.1.-). Catalysed by branched-chain amino acid aminotransferase: bcat1, bcat2.
  Links 2-Oxo-6-methylthiohexanoic acid and Dihomomethionine. 2-Oxo-6-methylthiohexanoic acid + L-Amino acid <=> Dihomomethionine + 2-Oxo acid (R08626, EC 2.6.1.-). Catalysed by branched-chain amino acid aminotransferase: bcat1, bcat2.

## Modules complete in this genome
  Lysine degradation, lysine => saccharopine => acetoacetyl-CoA (M00032)
  Citrate cycle, first carbon oxidation, oxaloacetate => 2-oxoglutarate (M00010)
  Citrate cycle, second carbon oxidation, 2-oxoglutarate => oxaloacetate (M00011)
  Pyruvate oxidation, pyruvate => acetyl-CoA (M00307)
